AGORA2 Streptococcus mutans T4: Inositol phosphate metabolism
Organism: Streptococcus mutans T4
6 reactions and 6 genes.

reaction | equation | compartment | EC | gene rule | PMID
ATP:1D-Myo-Inositol-1, 3, 4, 6-Tetrakisphosphate 5-Phosphotransferase | ATP + myo-inositol 1,3,4,6-tetrakisphosphate(8-) => ADP + H+ + myo-inositol 1,3,4,5,6-pentakisphosphate(10-) | cytosol | 2.7.1.140 | SMU63_RS00450 or WP_002262465.1 or SMU63_RS00295 | -
myo-Inositol-hexakisphosphate 6-phosphohydrolase | H2O + myo-inositol hexakisphosphate(12-) <=> myo-inositol 1,3,4,5,6-pentakisphosphate(10-) + phosphate | cytosol | - | SMU63_RS01660 | -
Myo-Inositol 1-Phosphatase | H2O + 1D-myo-inositol 1-phosphate(2-) => myo-inositol + phosphate | cytosol | 3.1.3.25 | SMU63_RS06605 | -
Myo-Inositol 3-Phosphatase | H2O + 1D-myo-inositol 3-phosphate(2-) => myo-inositol + phosphate | cytosol | 3.1.3.25 | SMU63_RS06605 | -
Myo-Inositol 4-Phosphatase | H2O + 1D-myo-inositol 4-phosphate(2-) => myo-inositol + phosphate | cytosol | 3.1.3.25 | SMU63_RS06605 | -
ATP:1-phosphatidyl-1D-myo-inositol-4-phosphate 5-phosphotransferase | ATP + 1-phosphatidyl-1D-myo-inositol 4-phosphate(3-) <=> ADP + H+ + phosphatidylinositol 4,5-bisphosphate | cytosol | - | I6L88_RS05300 | -